One subsystem of Path2Models BMID000000140713, a genome-scale metabolic model of Desulfovibrio desulfuricans (strain ATCC 27774 / DSM 6949): 9 reactions and 6 genes.
The model assigns no subsystems; reactions are grouped by the KEGG pathway of their KEGG reaction, so a group may be only a fragment of its pathway. Arrows are two-way because the pipeline did not curate directions.

reaction | equation | compartment | EC | gene rule | PMID
alpha-D-Glucose 1-phosphate 1,6-phosphomutase | alpha-D-glucose 6-phosphate(2-) ⇌ alpha-D-glucose 1-phosphate(2-) | intracellular | 5.4.2.10, 5.4.2.2, 5.4.2.5, 5.4.2.6, 5.4.2.8 | Ddes_1209 | -
UTP:alpha-D-glucose-1-phosphate uridylyltransferase | H(+) + diphosphate(3-) + UDP-D-glucose(2-) ⇌ H(+) + UTP (3-) + alpha-D-glucose 1-phosphate(2-) | intracellular | 2.7.7.9 | Ddes_1712 | -
UTP:D-Tagatose 6-phosphate 1-phosphotransferase | 2 H(+) + D-tagatose 1,6-bisphosphate + UDP ⇌ UTP (3-) + D-tagatofuranose 6-phosphate(2-) | intracellular | 2.7.1.11 | Ddes_1423 | -
ATP:D-tagatose-6-phosphate 1-phosphotransferase | H(+) + D-tagatose 1,6-bisphosphate + ADP ⇌ ATP + D-tagatofuranose 6-phosphate(2-) | intracellular | 2.7.1.11, 2.7.1.144, 2.7.1.145, 2.7.1.56 | Ddes_1423 | -
CTP:D-Tagatose 6-phosphate 1-phosphotransferase | 2 H(+) + D-tagatose 1,6-bisphosphate + CDP ⇌ CTP(3-) + D-tagatofuranose 6-phosphate(2-) | intracellular | 2.7.1.11 | Ddes_1423 | -
ITP:D-Tagatose 6-phosphate 1-phosphotransferase | 2 H(+) + D-tagatose 1,6-bisphosphate + IDP ⇌ ITP(3-) + D-tagatofuranose 6-phosphate(2-) | intracellular | 2.7.1.11 | Ddes_1423 | -
ATP:alpha-D-glucose 6-phosphotransferase | H(+) + alpha-D-glucose 6-phosphate(2-) + ADP ⇌ ATP + alpha-D-glucose | intracellular | 2.7.1.1, 2.7.1.2 | Ddes_1390 | -
alpha-D-Glucose 6-phosphate phosphohydrolase | H2O + alpha-D-glucose 6-phosphate(2-) ⇌ phosphate + alpha-D-glucose | intracellular | 3.1.3.9 | Ddes_1390 | -
UDP-glucose 4-epimerase | UDP-D-glucose(2-) ⇌ UDP-alpha-D-galactose | intracellular | 5.1.3.2 | Ddes_1950 or Ddes_2048 | -

Genes: Ddes_1209, Ddes_1390, Ddes_1712, Ddes_1423, Ddes_1950, Ddes_2048

Subsystem: Galactose metabolism